# Histidine metabolism - Corynebacterium ulcerans 210931
KEGG pathway cuq00340
Organism: Corynebacterium ulcerans 210931 (Prokaryotes > Bacteria > Actinomycetota > Corynebacterium)
The steps and any description are KEGG's general ones. This genome's genes are matched to them by orthology.
Class: Metabolism > Amino acid metabolism

Histidine biosynthesis, PRPP => histidine (module M00026, complete in this genome)
Step 1: 5-Phospho-alpha-D-ribose 1-diphosphate <=> 1-(5-Phospho-D-ribosyl)-ATP. 1-(5-Phospho-D-ribosyl)-ATP + Diphosphate <=> ATP + 5-Phospho-alpha-D-ribose 1-diphosphate (R01071, EC 2.4.2.17). Catalysed by ATP phosphoribosyltransferase: hisG (Cul210931_1110).
Step 2: 1-(5-Phospho-D-ribosyl)-ATP => Phosphoribosyl-AMP. 1-(5-Phospho-D-ribosyl)-ATP + H2O <=> Phosphoribosyl-AMP + Diphosphate (R04035, EC 3.6.1.31). Catalysed by phosphoribosyl-ATP pyrophosphohydrolase: hisE (Cul210931_1111).
Step 3: Phosphoribosyl-AMP => 5-(5-Phospho-D-ribosylaminoformimino)-1-(5-phosphoribosyl)-imidazole-4-carboxamide. Phosphoribosyl-AMP + H2O <=> 5-(5-Phospho-D-ribosylaminoformimino)-1-(5-phosphoribosyl)-imidazole-4-carboxamide (R04037, EC 3.5.4.19). Catalysed by phosphoribosyl-AMP cyclohydrolase: hisI (Cul210931_1427).
Step 4: 5-(5-Phospho-D-ribosylaminoformimino)-1-(5-phosphoribosyl)-imidazole-4-carboxamide <=> N-(5'-Phospho-D-1'-ribulosylformimino)-5-amino-1-(5''-phospho-D-ribosyl)-4-imidazolecarboxamide (R04640, EC 5.3.1.16). Catalysed by phosphoribosyl isomerase A: hisA (Cul210931_1430).
Step 5: N-(5'-Phospho-D-1'-ribulosylformimino)-5-amino-1-(5''-phospho-D-ribosyl)-4-imidazolecarboxamide => D-erythro-1-(Imidazol-4-yl)glycerol 3-phosphate. N-(5'-Phospho-D-1'-ribulosylformimino)-5-amino-1-(5''-phospho-D-ribosyl)-4-imidazolecarboxamide + L-Glutamine <=> D-erythro-1-(Imidazol-4-yl)glycerol 3-phosphate + 1-(5'-Phosphoribosyl)-5-amino-4-imidazolecarboxamide + L-Glutamate (R04558, EC 4.3.2.10). Catalysed by imidazole glycerol-phosphate synthase subunit HisF: hisF (Cul210931_1428); imidazole glycerol-phosphate synthase subunit HisH: hisH (Cul210931_1431).
Step 6: D-erythro-1-(Imidazol-4-yl)glycerol 3-phosphate => 3-(Imidazol-4-yl)-2-oxopropyl phosphate. D-erythro-1-(Imidazol-4-yl)glycerol 3-phosphate <=> 3-(Imidazol-4-yl)-2-oxopropyl phosphate + H2O (R03457, EC 4.2.1.19). Catalysed by imidazoleglycerol-phosphate dehydratase: hisB (Cul210931_1434).
Step 7: 3-(Imidazol-4-yl)-2-oxopropyl phosphate <=> L-Histidinol phosphate. L-Histidinol phosphate + 2-Oxoglutarate <=> 3-(Imidazol-4-yl)-2-oxopropyl phosphate + L-Glutamate (R03243, EC 2.6.1.9). Catalysed by histidinol-phosphate aminotransferase: pat (Cul210931_0166), hisC (Cul210931_1435), cobC (Cul210931_1550).
Step 8: L-Histidinol phosphate => L-Histidinol. L-Histidinol phosphate + H2O <=> L-Histidinol + Orthophosphate (R03013, EC 3.1.3.15). Catalysed by histidinol-phosphatase: hisN (Cul210931_0620).
Step 9: L-Histidinol => L-Histidinal. L-Histidinol + NAD+ <=> L-Histidinal + NADH + H+ (R03012, EC 1.1.1.23). Catalysed by histidinol dehydrogenase: hisD (Cul210931_1436).
Step 10: L-Histidinal => L-Histidine. L-Histidinal + H2O + NAD+ <=> L-Histidine + NADH + H+ (R01163, EC 1.1.1.23). Catalysed by histidinol dehydrogenase: hisD.

Modules complete in this genome
* Histidine biosynthesis, PRPP => histidine (M00026)
